Cardiolipin Biosynthesis CL(15:0/21:0/i-22:0/a-25:0) (SMP0662771)

Organism: Rattus norvegicus
Category: Metabolite Pathway / Metabolic
Propagated by homology from SMP0222257

Description:
Cardiolipin (CL) is an important component of the inner mitochondrial membrane where it constitutes about 20% of the total lipid composition. It is essential for the optimal function of numerous enzymes that are involved in mitochondrial energy metabolism (Wikipedia). Cardiolipin biosynthesis occurs mainly in the mitochondria, but there also exists an alternative synthesis route for CDP-diacylglycerol that takes place in the endoplasmic reticulum. This second route may supplement this pathway. All membrane-localized enzymes are coloured dark green in the image. First, dihydroxyacetone phosphate (or glycerone phosphate) from glycolysis is used by the cytosolic enzyme glycerol-3-phosphate dehydrogenase [NAD(+)] to synthesize sn-glycerol 3-phosphate. Second, the mitochondrial outer membrane enzyme glycerol-3-phosphate acyltransferase esterifies an acyl-group to the sn-1 position of sn-glycerol 3-phosphate to form 1-acyl-sn-glycerol 3-phosphate (lysophosphatidic acid or LPA). Third, the enzyme 1-acyl-sn-glycerol-3-phosphate acyltransferase converts LPA into phosphatidic acid (PA or 1,2-diacyl-sn-glycerol 3-phosphate) by esterifying an acyl-group to the sn-2 position of the glycerol backbone. PA is then transferred to the inner mitochondrial membrane to continue cardiolipin synthesis. Fourth, magnesium-dependent phosphatidate cytidylyltransferase catalyzes the conversion of PA into CDP-diacylglycerol. Fifth, CDP-diacylglycerol--glycerol-3-phosphate 3-phosphatidyltransferase synthesizes phosphatidylglycerophosphate (PGP). Sixth, phosphatidylglycerophosphatase and protein-tyrosine phosphatase dephosphorylates PGP to form phosphatidylglycerol (PG). Last, cardiolipin synthase catalyzes the synthesis of cardiolipin by transferring a phosphatidyl group from a second CDP-diacylglycerol to PG. It requires a divalent metal cation cofactor.

References:
PMID 15057822, PMID 22673903, PMID 15489334, PMID 15632090